Lactobacillus plantarum strain MPL16 (Tjmoutinho/Lactobacillus): Carbon fixation in photosynthetic organisms
Organism: Lactiplantibacillus plantarum
4 reactions and 7 genes.
The model file names no subsystems; reactions are grouped by the subsystem or pathway that their identifiers have in BiGG, VMH, KEGG or MetaCyc, so a group may be only a fragment of its pathway.

- Sedoheptulose 1,7-bisphosphate <-> Glycerone-phosphate + D-Erythrose4-phosphate in the cytosol. Sedoheptulose 1,7-bisphosphate D-glyceraldehyde-3-phosphate-lyase (EC 4.1.2.-, 4.1.2.13), encoded by 1590_._267_._peg_._3058.
- D-fructose-6-phosphate + Glyceraldehyde3-phosphate <-> D-Xylulose5-phosphate + D-Erythrose4-phosphate in the cytosol. D-Fructose 6-phosphate:D-glyceraldehyde-3-phosphate glycolaldehyde transferase (EC 2.2.1.1), encoded by 1590_._267_._peg_._194 or 1590_._267_._peg_._202 or 1590_._267_._peg_._630.
- H2O + Sedoheptulose 1,7-bisphosphate -> Phosphate + Sedoheptulose7-phosphate in the cytosol. Sedoheptulose 1,7-bisphosphate 1-phosphohydrolase (EC 3.1.3.11, 3.1.3.37), encoded by 1590_._267_._peg_._268.
- Phosphate + D-fructose-6-phosphate -> H2O + Acetylphosphate + D-Erythrose4-phosphate in the cytosol. D-fructose-6-phosphate D-erythrose-4-phosphate-lyase (adding phosphate; acetyl-phosphate-forming) (EC 4.1.2.22), encoded by 1590_._267_._peg_._214 or 1590_._267_._peg_._3112.

Genes: 1590_._267_._peg_._3058, 1590_._267_._peg_._268, 1590_._267_._peg_._214, 1590_._267_._peg_._3112, 1590_._267_._peg_._194, 1590_._267_._peg_._202, 1590_._267_._peg_._630